Pentose phosphate pathway in Rickettsia prowazekii str. Breinl
Subsystem of Path2Models BMID000000142830, a genome-scale metabolic model of Rickettsia prowazekii str. Breinl. It holds 1 reaction and 1 gene.
The model assigns no subsystems; reactions are grouped by the KEGG pathway of their KEGG reaction, so a group may be only a fragment of its pathway. Arrows are two-way because the pipeline did not curate directions.

1. D-ribose-5-phosphate aldose-ketose-isomerase (MNXR55894_i), EC 5.3.1.20, 5.3.1.6
   D-ribulose 5-phosphate(2-) <=> D-ribose 5-phosphate  (intracellular)
   Genes: H375_3150